EMBL GEMs Phascolarctobacterium succinatutens YIT 12067: Amino acids and related molecules
Organism: Phascolarctobacterium succinatutens YIT 12067
8 reactions and 7 genes.
The model file names no subsystems; reactions are grouped by the subsystem or pathway that their identifiers have in BiGG, VMH, KEGG or MetaCyc, so a group may be only a fragment of its pathway.

1. Imidazole glycerol 3 phosphate synthase, EC 2.4.2.-, 4.1.3.-, 4.3.2.
   L-Glutamine + 5-[(5-phospho-1-deoxyribulos-1-ylamino)methylideneamino]-1-(5-phosphoribosyl)imidazole-4-carboxamide → 5-Amino-1-(5-Phospho-D-ribosyl)imidazole-4-carboxamide + D-erythro-1-(Imidazol-4-yl)glycerol 3-phosphate + L-Glutamate + 2 H+  (cytosol)
   Genes: WP_009146401.1

2. Histidinol phosphate transaminase, EC 2.6.1.9
   L-Glutamate + 3-(Imidazol-4-yl)-2-oxopropyl phosphate → 2-Oxoglutarate + H+ + L-Histidinol phosphate  (cytosol)
   Genes: WP_009146397.1 or hisH

3. Ornithine transacetylase, EC 2.3.1.35
   N2-Acetyl-L-ornithine + L-Glutamate ⇌ N-Acetyl-L-glutamate + L Ornithine  (cytosol)
   Genes: argJ

4. Ornithine carbamoyltransferase, EC 2.1.3.3
   Carbamoyl phosphate + L Ornithine ⇌ L-Citrulline + H+ + Phosphate  (cytosol)
   Genes: argF

5. O succinylhomoserine lyase  methanethiol, EC 4.2.99.9
   O-Succinyl-L-homoserine + Methanethiol → H+ + L-Methionine + Succinate  (cytosol)

6. L methionine R oxide  H2O2
   Hydrogen peroxide + L-Methionine → H2O + L methionine R oxide  (cytosol)
   Genes: WP_009145256.1

7. L methionine R oxide reductase  trdrd
   Reduced thioredoxin + L methionine R oxide → H2O + L-Methionine + Oxidized thioredoxin  (cytosol)
   Genes: WP_009145256.1

8. Tryptophanase  L cysteine, EC 4.4.1.1, 4.4.1.28, 4.4.1.8
   L-Cysteine + H2O → H+ + Hydrogen sulfide + Ammonium + Pyruvate  (cytosol)
   Genes: WP_009145449.1